A KEGG organism pathway
Organism: Ochotona curzoniae (black-lipped pika) (Eukaryotes > Animals > Mammals > Lagomorpha)
Derived from the reference map by orthology, which does not show that the pathway is active here.

[Reaction sequence 1]
1. ADP => dADP. dADP + Thioredoxin disulfide + H2O <=> Thioredoxin + ADP (R02017, EC 1.17.4.1). Catalysed by ribonucleoside-diphosphate reductase subunit M1: RRM1 (121145339); ribonucleoside-diphosphate reductase subunit M2: RRM2B (121151327), RRM2 (121164678).
2. dADP <=> dATP. ATP + dADP <=> ADP + dATP (R01137, EC 2.7.4.6). Catalysed by nucleoside-diphosphate kinase: 121144624, 121151791, NME4 (121151811), NME7 (121161243), NME6 (121165671), 121167822, 121169885, 121169886.
3. New starting compound: GDP => dGDP. dGDP + Thioredoxin disulfide + H2O <=> GDP + Thioredoxin (R02019, EC 1.17.4.1). Catalysed by ribonucleoside-diphosphate reductase subunit M1: RRM1; ribonucleoside-diphosphate reductase subunit M2: RRM2B, RRM2.
4. dGDP <=> dGTP. ATP + dGDP <=> ADP + dGTP (R01857, EC 2.7.4.6). Catalysed by nucleoside-diphosphate kinase: 121144624, 121151791, NME4, NME7, NME6, 121167822, 121169885, 121169886.
5. New starting compound: CDP => dCDP. dCDP + Thioredoxin disulfide + H2O <=> Thioredoxin + CDP (R02024, EC 1.17.4.1). Catalysed by ribonucleoside-diphosphate reductase subunit M1: RRM1; ribonucleoside-diphosphate reductase subunit M2: RRM2B, RRM2.
6. dCDP <=> dCTP. ATP + dCDP <=> ADP + dCTP (R02326, EC 2.7.4.6). Catalysed by nucleoside-diphosphate kinase: 121144624, 121151791, NME4, NME7, NME6, 121167822, 121169885, 121169886.
7. New starting compound: UDP <=> dUDP. dUDP + Thioredoxin disulfide + H2O <=> Thioredoxin + UDP (R02018, EC 1.17.4.1). Catalysed by ribonucleoside-diphosphate reductase subunit M1: RRM1; ribonucleoside-diphosphate reductase subunit M2: RRM2B, RRM2.
8. dUDP <=> dUTP. ATP + dUDP <=> ADP + dUTP (R02331, EC 2.7.4.6). Catalysed by nucleoside-diphosphate kinase: 121144624, 121151791, NME4, NME7, NME6, 121167822, 121169885, 121169886.

[Reaction sequence 2]
1. IMP => N6-(1,2-Dicarboxyethyl)-AMP. GTP + IMP + L-Aspartate <=> GDP + Orthophosphate + N6-(1,2-Dicarboxyethyl)-AMP (R01135, EC 6.3.4.4). Catalysed by adenylosuccinate synthase: ADSS2 (121148231), ADSS1 (121152824).
2. N6-(1,2-Dicarboxyethyl)-AMP => AMP. N6-(1,2-Dicarboxyethyl)-AMP <=> Fumarate + AMP (R01083, EC 4.3.2.2). Catalysed by adenylosuccinate lyase: ADSL (121160560).
3. AMP <=> ADP. ATP + AMP <=> 2 ADP (R00127, EC 2.7.4.3). Catalysed by adenylate kinase: AK1 (121144764), AK8 (121145063), AK2 (121152214), AK7 (121152871), AK4 (121155338), AK5 (121161052), 121163001; adenylate kinase: AK6 (121155627). Alternatively: Nucleoside triphosphate + AMP <=> NDP + ADP (R00333, EC 2.7.4.10). Catalysed by nucleoside-triphosphate--adenylate kinase: AK3 (121162073).
4. ADP <=> ATP. ATP + NDP <=> ADP + Nucleoside triphosphate (R00331, EC 2.7.4.6). Catalysed by nucleoside-diphosphate kinase: 121144624, 121151791, NME4, NME7, NME6, 121167822, 121169885, 121169886.

[Reaction sequence 3]
1. IMP => Xanthosine 5'-phosphate. IMP + NAD+ + H2O <=> Xanthosine 5'-phosphate + NADH + H+ (R01130, EC 1.1.1.205). Catalysed by IMP dehydrogenase: 121154678, IMPDH2 (121165690), IMPDH1 (121170770).
2. Xanthosine 5'-phosphate => GMP. ATP + Xanthosine 5'-phosphate + Ammonia <=> AMP + Diphosphate + GMP (R01230, EC 6.3.5.2). Catalysed by GMP synthase (glutamine-hydrolysing): GMPS (121152673). Alternatively: ATP + Xanthosine 5'-phosphate + L-Glutamine + H2O <=> AMP + Diphosphate + GMP + L-Glutamate (R01231, EC 6.3.5.2). Catalysed by GMP synthase (glutamine-hydrolysing): GMPS.
3. GMP <=> GDP. ATP + GMP <=> ADP + GDP (R00332, EC 2.7.4.8). Catalysed by guanylate kinase: GUK1 (121151801).
4. GDP <=> GTP. ATP + GDP <=> ADP + GTP (R00330, EC 2.7.4.6). Catalysed by nucleoside-diphosphate kinase: 121144624, 121151791, NME4, NME7, NME6, 121167822, 121169885, 121169886.

[Reaction sequence 4]
1. UMP <=> UDP. ATP + UMP <=> ADP + UDP (R00158, EC 2.7.4.14). Catalysed by UMP-CMP kinase: CMPK1 (121155295).
2. UDP <=> UTP. ATP + UDP <=> ADP + UTP (R00156, EC 2.7.4.6). Catalysed by nucleoside-diphosphate kinase: 121144624, 121151791, NME4, NME7, NME6, 121167822, 121169885, 121169886.
3. UTP => CTP. ATP + UTP + Ammonia <=> ADP + Orthophosphate + CTP (R00571, EC 6.3.4.2). Catalysed by CTP synthase: CTPS1 (121152295), CTPS2 (121167862). Alternatively: ATP + UTP + L-Glutamine + H2O <=> ADP + Orthophosphate + CTP + L-Glutamate (R00573, EC 6.3.4.2). Catalysed by CTP synthase: CTPS1, CTPS2.
4. CTP <=> CDP. ATP + CDP <=> ADP + CTP (R00570, EC 2.7.4.6). Catalysed by nucleoside-diphosphate kinase: 121144624, 121151791, NME4, NME7, NME6, 121167822, 121169885, 121169886.

[Reaction sequence 5 (genes listed for only part of it)]
1. UDP <=> dUDP. Reaction R02018 (RRM1, RRM2B, RRM2), as in step 7 of reaction sequence 1.
2. dUDP <=> dUTP. Reaction R02331 (121144624, 121151791, NME4, NME7, NME6, 121167822, 121169885, 121169886), as in step 8 of reaction sequence 1.
3. dUTP => dUMP. dUTP + H2O <=> dUMP + Diphosphate (R02100, EC 3.6.1.23). Catalysed by dUTP diphosphatase: DUT (121148975), 121159813.
4. dUMP => dTMP. Reaction R02101 or R06613. No gene is listed for this step.
5. dTMP => dTDP. ATP + dTMP <=> ADP + dTDP (R02094, EC 2.7.4.9). Catalysed by dTMP kinase: DTYMK (121151161).
6. dTDP <=> dTTP. ATP + dTDP <=> ADP + dTTP (R02093, EC 2.7.4.6). Catalysed by nucleoside-diphosphate kinase: 121144624, 121151791, NME4, NME7, NME6, 121167822, 121169885, 121169886.

[Reaction sequence 6 (genes listed for only part of it)]
1. AMP => IMP. AMP + H2O <=> IMP + Ammonia (R00181, EC 3.5.4.6). Catalysed by AMP deaminase: AMPD3 (121162225), 121166494, AMPD1 (121168412), AMPD2 (121168503).
2. IMP => Inosine. IMP + H2O <=> Inosine + Orthophosphate (R01126, EC 3.1.3.5). Catalysed by 5'-nucleotidase: NT5C1A (121152376), NT5M (121152470), 121154673, NT5C (121162439), NT5C2 (121164187), NT5C1B (121164700), NT5DC4 (121164956); 5'-nucleotidase: NT5E (121158741).
3. From the substrate of step 1: AMP => Adenosine. AMP + H2O <=> Adenosine + Orthophosphate (R00183, EC 3.1.3.5). Catalysed by 5'-nucleotidase: NT5C1A, NT5M, 121154673, NT5C, NT5C2, NT5C1B, NT5DC4; 5'-nucleotidase: NT5E.
4. Adenosine => Inosine. Adenosine + H2O <=> Inosine + Ammonia (R01560, EC 3.5.4.4). Catalysed by adenosine deaminase: ADA (121157312).
5. Inosine <=> Hypoxanthine. Reaction R01863. No gene is listed for this step.
6. Hypoxanthine => Xanthine. Hypoxanthine + NAD+ + H2O <=> Xanthine + NADH + H+ (R01768, EC 1.17.1.4). Catalysed by xanthine dehydrogenase/oxidase: XDH (121165285). Alternatively: Hypoxanthine + Oxygen + H2O <=> Xanthine + Hydrogen peroxide (R01769, EC 1.17.3.2). Catalysed by xanthine dehydrogenase/oxidase: XDH.
7. Xanthine => Urate. Xanthine + NAD+ + H2O <=> Urate + NADH + H+ (R02103, EC 1.17.1.4). Catalysed by xanthine dehydrogenase/oxidase: XDH. Alternatively: Xanthine + H2O + Oxygen <=> Urate + Hydrogen peroxide (R02107, EC 1.17.3.2). Catalysed by xanthine dehydrogenase/oxidase: XDH.

[Reaction sequence 7 (genes listed for only part of it)]
1. GMP => Guanosine. GMP + H2O <=> Guanosine + Orthophosphate (R01227, EC 3.1.3.5). Catalysed by 5'-nucleotidase: NT5C1A, NT5M, 121154673, NT5C, NT5C2, NT5C1B, NT5DC4; 5'-nucleotidase: NT5E.
2. Guanosine <=> Guanine. Reaction R02147. No gene is listed for this step.
3. Guanine => Xanthine. Guanine + H2O <=> Xanthine + Ammonia (R01676, EC 3.5.4.3). Catalysed by guanine deaminase: GDA (121156993).
4. Xanthine => Urate. Reaction R02103 (XDH), as in step 7 of reaction sequence 6. Alternatively: Reaction R02107 (XDH), as in step 7 of reaction sequence 6.

[Further reactions]
ADP => AMP. ADP + H2O <=> AMP + Orthophosphate (R00122, EC 3.6.1.5). Catalysed by apyrase: ENTPD8 (121144926), ENTPD1 (121164293), ENTPD3 (121165916).
Adenine <=> AMP. AMP + Diphosphate <=> Adenine + 5-Phospho-alpha-D-ribose 1-diphosphate (R00190, EC 2.4.2.7). Catalysed by adenine phosphoribosyltransferase: APRT (121157838).
Hypoxanthine => IMP. IMP + Diphosphate <=> Hypoxanthine + 5-Phospho-alpha-D-ribose 1-diphosphate (R01132, EC 2.4.2.8). Catalysed by hypoxanthine phosphoribosyltransferase: HPRT1 (121169229).
GDP => GMP. GDP + H2O <=> GMP + Orthophosphate (R00328, EC 3.6.1.5, 3.6.1.6). Catalysed by apyrase: ENTPD8, ENTPD1, ENTPD3; ectonucleoside triphosphate diphosphohydrolase 5/6: ENTPD5 (121152977), ENTPD6 (121157047); soluble calcium-activated nucleotidase 1: CANT1 (121162650); ectonucleoside triphosphate diphosphohydrolase 4: ENTPD4 (121146473).
GMP => IMP. IMP + Ammonia + NADP+ <=> GMP + NADPH + H+ (R01134, EC 1.7.1.7). Catalysed by GMP reductase: GMPR (121147830), GMPR2 (121148573).
Deoxyguanosine => dGMP. ATP + Deoxyguanosine <=> ADP + dGMP (R01967, EC 2.7.1.113). Catalysed by deoxycitidine/deoxyadenosine/deoxyguanosine kinase: DCK (121147144); deoxyguanosine kinase: DGUOK (121165169).
dGMP => Deoxyguanosine. dGMP + H2O <=> Deoxyguanosine + Orthophosphate (R01968, EC 3.1.3.5, 3.1.3.89). Catalysed by 5'-nucleotidase: NT5C1A, NT5M, 121154673, NT5C, NT5C2, NT5C1B, NT5DC4; 5'-deoxynucleotidase: HDDC2 (121146056); 5'-nucleotidase: NT5E.
Guanine => GMP. GMP + Diphosphate <=> Guanine + 5-Phospho-alpha-D-ribose 1-diphosphate (R01229, EC 2.4.2.8). Catalysed by hypoxanthine phosphoribosyltransferase: HPRT1.
dGMP <=> dGDP. ATP + dGMP <=> ADP + dGDP (R02090, EC 2.7.4.8). Catalysed by guanylate kinase: GUK1.
CDP => CMP. CDP + H2O <=> CMP + Orthophosphate (R00514, EC 3.6.1.5). Catalysed by apyrase: ENTPD8, ENTPD1, ENTPD3.
UMP => Uridine. UMP + H2O <=> Uridine + Orthophosphate (R00963, EC 3.1.3.5). Catalysed by 5'-nucleotidase: NT5C1A, NT5M, 121154673, NT5C, NT5C2, NT5C1B, NT5DC4; 5'-nucleotidase: NT5E.
Uridine => UMP. ATP + Uridine <=> ADP + UMP (R00964, EC 2.7.1.48). Catalysed by uridine kinase: UCK1 (121145066), UCKL1 (121161719), UCK2 (121171479).
Uridine => UMP. GTP + Uridine <=> GDP + UMP (R00968, EC 2.7.1.48). Catalysed by uridine kinase: UCK1, UCKL1, UCK2.
Uridine <=> Uracil. Uridine + Orthophosphate <=> Uracil + alpha-D-Ribose 1-phosphate (R01876, EC 2.4.2.3). Catalysed by uridine phosphorylase: UPP1 (121145693), UPP2 (121150817).
CMP => Cytidine. CMP + H2O <=> Cytidine + Orthophosphate (R00511, EC 3.1.3.5). Catalysed by 5'-nucleotidase: NT5C1A, NT5M, 121154673, NT5C, NT5C2, NT5C1B, NT5DC4; 5'-nucleotidase: NT5E.
Cytidine => CMP. ATP + Cytidine <=> ADP + CMP (R00513, EC 2.7.1.48). Catalysed by uridine kinase: UCK1, UCKL1, UCK2.
CMP <=> CDP. ATP + CMP <=> ADP + CDP (R00512, EC 2.7.4.14). Catalysed by UMP-CMP kinase: CMPK1.
Cytidine => CMP. GTP + Cytidine <=> GDP + CMP (R00517, EC 2.7.1.48). Catalysed by uridine kinase: UCK1, UCKL1, UCK2.
Cytidine => Uridine. Cytidine + H2O <=> Uridine + Ammonia (R01878, EC 3.5.4.5). Catalysed by cytidine deaminase: CDA (121161393), 121167573.
dCTP => dCMP. dCTP + H2O <=> dCMP + Diphosphate (R01668, EC 3.6.1.12). Catalysed by dCTP diphosphatase: DCTPP1 (121151859).
dCMP => dUMP. dCMP + H2O <=> dUMP + Ammonia (R01663, EC 3.5.4.12). Catalysed by dCMP deaminase: DCTD (121146625).
dUMP => dUDP. ATP + dUMP <=> ADP + dUDP (R02098, EC 2.7.4.9). Catalysed by dTMP kinase: DTYMK.
dUMP => Deoxyuridine. dUMP + H2O <=> Deoxyuridine + Orthophosphate (R02102, EC 3.1.3.5, 3.1.3.89). Catalysed by 5'-nucleotidase: NT5C1A, NT5M, 121154673, NT5C, NT5C2, NT5C1B, NT5DC4; 5'-deoxynucleotidase: HDDC2; 5'-nucleotidase: NT5E.
Deoxyuridine => dUMP. ATP + Deoxyuridine <=> ADP + dUMP (R02099, EC 2.7.1.21). Catalysed by thymidine kinase: TK2 (121158034), TK1 (121162659).
dCMP => Deoxycytidine. dCMP + H2O <=> Deoxycytidine + Orthophosphate (R01664, EC 3.1.3.5, 3.1.3.89). Catalysed by 5'-nucleotidase: NT5C1A, NT5M, 121154673, NT5C, NT5C2, NT5C1B, NT5DC4; 5'-deoxynucleotidase: HDDC2; 5'-nucleotidase: NT5E.
Deoxycytidine => dCMP. ATP + Deoxycytidine <=> ADP + dCMP (R01666, EC 2.7.1.74). Catalysed by deoxycitidine/deoxyadenosine/deoxyguanosine kinase: DCK.
dCMP <=> dCDP. ATP + dCMP <=> ADP + dCDP (R01665, EC 2.7.4.14). Catalysed by UMP-CMP kinase: CMPK1.
Deoxycytidine => Deoxyuridine. Deoxycytidine + H2O <=> Deoxyuridine + Ammonia (R02485, EC 3.5.4.5). Catalysed by cytidine deaminase: CDA, 121167573.
dTMP => Thymidine. dTMP + H2O <=> Thymidine + Orthophosphate (R01569, EC 3.1.3.5, 3.1.3.89). Catalysed by 5'-nucleotidase: NT5C1A, NT5M, 121154673, NT5C, NT5C2, NT5C1B, NT5DC4; 5'-deoxynucleotidase: HDDC2; 5'-nucleotidase: NT5E.
Thymidine => dTMP. ATP + Thymidine <=> ADP + dTMP (R01567, EC 2.7.1.21). Catalysed by thymidine kinase: TK2, TK1.
dTDP => dTMP. dTDP + H2O <=> dTMP + Orthophosphate (R02092, EC 3.6.1.5). Catalysed by apyrase: ENTPD8, ENTPD1, ENTPD3.
dTTP => dTDP. dTTP + H2O <=> dTDP + Orthophosphate (R02095, EC 3.6.1.5). Catalysed by apyrase: ENTPD8, ENTPD1, ENTPD3.
dTTP => dTMP. dTTP + H2O <=> dTMP + Diphosphate (R11323, EC 3.6.1.9). Catalysed by ectonucleotide pyrophosphatase/phosphodiesterase family member 1/3: ENPP1 (121145991), ENPP3 (121146260).
Adenosine <=> AMP. ATP + Adenosine <=> ADP + AMP (R00185, EC 2.7.1.20). Catalysed by adenosine kinase: ADK (121153424).
Xanthine => Xanthosine 5'-phosphate. Xanthosine 5'-phosphate + Diphosphate <=> Xanthine + 5-Phospho-alpha-D-ribose 1-diphosphate (R02142, EC 2.4.2.8). Catalysed by hypoxanthine phosphoribosyltransferase: HPRT1.
Xanthosine 5'-phosphate => Xanthosine. Xanthosine 5'-phosphate + H2O <=> Xanthosine + Orthophosphate (R02719, EC 3.1.3.5). Catalysed by 5'-nucleotidase: NT5C1A, NT5M, 121154673, NT5C, NT5C2, NT5C1B, NT5DC4; 5'-nucleotidase: NT5E.
ATP => ADP. ATP + H2O <=> ADP + Orthophosphate (R00086, EC 3.6.1.15, 3.6.1.5, 3.6.1.-). Catalysed by adenosinetriphosphatase: ENTPD2 (121144509); apyrase: ENTPD8, ENTPD1, ENTPD3; nucleoside-triphosphatase: NTPCR (121148061).
ATP => AMP. ATP + H2O <=> AMP + Diphosphate (R00087, EC 3.6.1.9). Catalysed by ectonucleotide pyrophosphatase/phosphodiesterase family member 1/3: ENPP1, ENPP3.
GTP => GDP. GTP + H2O <=> GDP + Orthophosphate (R00335, EC 3.6.1.5). Catalysed by apyrase: ENTPD8, ENTPD1, ENTPD3.
GTP => GMP. GTP + H2O <=> GMP + Diphosphate (R00426, EC 3.6.1.9). Catalysed by ectonucleotide pyrophosphatase/phosphodiesterase family member 1/3: ENPP1, ENPP3.
UTP => UDP. UTP + H2O <=> UDP + Orthophosphate (R00159, EC 3.6.1.5). Catalysed by apyrase: ENTPD8, ENTPD1, ENTPD3.
UTP => UMP. UTP + H2O <=> UMP + Diphosphate (R00662, EC 3.6.1.9). Catalysed by ectonucleotide pyrophosphatase/phosphodiesterase family member 1/3: ENPP1, ENPP3.
CTP => CMP. CTP + H2O <=> CMP + Diphosphate (R00515, EC 3.6.1.9). Catalysed by ectonucleotide pyrophosphatase/phosphodiesterase family member 1/3: ENPP1, ENPP3.
CTP => CDP. CTP + H2O <=> CDP + Orthophosphate (R00569, EC 3.6.1.5). Catalysed by apyrase: ENTPD8, ENTPD1, ENTPD3.
XTP => Xanthosine 5'-phosphate. XTP + H2O <=> Xanthosine 5'-phosphate + Diphosphate (R02720, EC 3.6.1.66). Catalysed by XTP/dITP diphosphohydrolase: ITPA (121157462).
dIDP <=> dITP. ATP + dIDP <=> ADP + dITP (R03530, EC 2.7.4.6). Catalysed by nucleoside-diphosphate kinase: 121144624, 121151791, NME4, NME7, NME6, 121167822, 121169885, 121169886.
dITP => 2'-Deoxyinosine 5'-phosphate. dITP + H2O <=> 2'-Deoxyinosine 5'-phosphate + Diphosphate (R03531, EC 3.6.1.66). Catalysed by XTP/dITP diphosphohydrolase: ITPA.
2'-Deoxyinosine 5'-phosphate => Deoxyinosine. 2'-Deoxyinosine 5'-phosphate + H2O <=> Deoxyinosine + Orthophosphate (R12958, EC 3.1.3.5, 3.1.3.89). Catalysed by 5'-nucleotidase: NT5C1A, NT5M, 121154673, NT5C, NT5C2, NT5C1B, NT5DC4; 5'-deoxynucleotidase: HDDC2; 5'-nucleotidase: NT5E.
dIDP => 2'-Deoxyinosine 5'-phosphate. dIDP + H2O <=> 2'-Deoxyinosine 5'-phosphate + Orthophosphate (R10235, EC 3.6.1.64). Catalysed by U8 snoRNA-decapping enzyme: 121144608, 121172037.
ITP => IDP. ITP + H2O <=> IDP + Orthophosphate (R00719, EC 3.6.1.5). Catalysed by apyrase: ENTPD8, ENTPD1, ENTPD3.
IDP <=> ITP. ATP + IDP <=> ADP + ITP (R00722, EC 2.7.4.6). Catalysed by nucleoside-diphosphate kinase: 121144624, 121151791, NME4, NME7, NME6, 121167822, 121169885, 121169886.
IDP => IMP. IDP + H2O <=> IMP + Orthophosphate (R00961, EC 3.6.1.5, 3.6.1.6, 3.6.1.64). Catalysed by apyrase: ENTPD8, ENTPD1, ENTPD3; ectonucleoside triphosphate diphosphohydrolase 5/6: ENTPD5, ENTPD6; soluble calcium-activated nucleotidase 1: CANT1; ectonucleoside triphosphate diphosphohydrolase 4: ENTPD4; U8 snoRNA-decapping enzyme: 121144608, 121172037.
dAMP <=> dADP. ATP + dAMP <=> ADP + dADP (R01547, EC 2.7.4.3). Catalysed by adenylate kinase: AK1, AK8, AK2, AK7, AK4, AK5, 121163001; adenylate kinase: AK6.
dAMP => Deoxyadenosine. dAMP + H2O <=> Deoxyadenosine + Orthophosphate (R02088, EC 3.1.3.5, 3.1.3.89). Catalysed by 5'-nucleotidase: NT5C1A, NT5M, 121154673, NT5C, NT5C2, NT5C1B, NT5DC4; 5'-deoxynucleotidase: HDDC2; 5'-nucleotidase: NT5E.
Deoxyadenosine => dAMP. ATP + Deoxyadenosine <=> ADP + dAMP (R02089, EC 2.7.1.76). Catalysed by deoxycitidine/deoxyadenosine/deoxyguanosine kinase: DCK.
Deoxyadenosine => Deoxyinosine. Deoxyadenosine + H2O <=> Deoxyinosine + Ammonia (R02556, EC 3.5.4.4). Catalysed by adenosine deaminase: ADA.

Name of this pathway: Nucleotide metabolism - Ochotona curzoniae (black-lipped pika)
KEGG pathway ocz01232
Class: Pathway map

[Modules complete in this genome]
Adenine ribonucleotide biosynthesis, IMP => ADP,ATP (M00049)
Guanine ribonucleotide biosynthesis, IMP => GDP,GTP (M00050)
Pyrimidine ribonucleotide biosynthesis, UMP => UDP/UTP,CDP/CTP (M00052)
Deoxyribonucleotide biosynthesis, ADP/GDP/CDP/UDP => dATP/dGTP/dCTP/dUTP (M00053)
Pyrimidine deoxyribonucleotide biosynthesis, UDP => dTTP (M00938)
